Model Exported from COBRA Toolbox (emilpaulitz/PCM): Phylloquinone biosynthesis
Organism: Arabidopsis thaliana
11 reactions and 4 genes.

- (1R,6R)-6-Hydroxy-2-succinylcyclohexa-2,4-diene-1-carboxylate → H2O, water + 2-Succinylbenzoate in the chloroplast. (1R,6R)-6-hydroxy-2-succinylcyclohexa-2,4-diene-1-carboxylate hydrolyase (2-succinylbenzoate-forming) (EC 4.2.1.113), encoded by At1g68890/At1g68900. Rhea 10196, 10197; KEGG R04031; MetaNetX MNXR148517. Imported from aragem model, gpr from Uniprot
- O2, oxygen + 2 1,4-Dihydroxy-2-naphthoate ⇌ 2 H2O, water + 2 2-Carboxy-1,4-naphthoquinone in the chloroplast. R12254, encoded by unknown gene. KEGG R12254; MetaNetX MNXR163736. Modified to account for stoichiometry; Mechanism unknown
- H2O, water + 1,4-Dihydroxy-2-naphthoyl-CoA ⇌ CoA + 4 H+, proton + 1,4-Dihydroxy-2-naphthoate in the chloroplast. 1,4-dihydroxy-2-naphthoyl-CoA hydrolase (EC 3.1.2.28), encoded by unknown gene. Rhea 26309, 26310; KEGG R07262; MetaNetX MNXR159798.
- alpha-Ketoglutarate, 2-Oxoglutarate + 2 H+, proton + Isochorismate → CO2, carbon dioxide + 2-Succinyl-5-enolpyruvyl-6-hydroxy-3-cyclohexene-1-carboxylate in the chloroplast. 2-succinyl-5-enolpyruvyl-6-hydroxy-3-cyclohexene-1-carboxylate synthase (EC 2.2.1.9), encoded by At1g68890/At1g68900. Rhea 25593, 25594; KEGG R08165; MetaNetX MNXR146404. Imported from aragem model, gpr from Uniprot
- 2-Succinyl-5-enolpyruvyl-6-hydroxy-3-cyclohexene-1-carboxylate → Pyruvate + H+, proton + (1R,6R)-6-Hydroxy-2-succinylcyclohexa-2,4-diene-1-carboxylate in the chloroplast. 2-succinyl-6-hydroxy-2,4-cyclohexadiene-1-carboxylate synthase (EC 4.2.99.20), encoded by At1g68890/At1g68900. Rhea 25597, 25598; KEGG R08166; MetaNetX MNXR150168. Imported from aragem model, gpr from Uniprot
- Adenosine 5-triphosphate + CoA + 3 H+, proton + 2-Succinylbenzoate → Diphosphate, Pyrophosphate + Adenosine 5-monophosphate + 2-Succinylbenzoyl-CoA in the chloroplast. O-succinylbenzoate:CoA ligase (AMP-forming) (EC 6.2.1.26), encoded by AAE14. Rhea 17009, 17010; KEGG R04030; MetaNetX MNXR146487. Imported from aragem model, gpr from Uniprot
- 2-Succinylbenzoyl-CoA → H2O, water + 1,4-Dihydroxy-2-naphthoyl-CoA in the chloroplast. 4-(2-carboxyphenyl)-4-oxobutanoyl-CoA dehydratase (cyclizing) (EC 4.1.3.36), encoded by GRMZM2G060156_T01.CDS or GRMZM2G060156_T02.CDS. Rhea 26562, 26563; KEGG R07263; MetaNetX MNXR110946. Evidence and GPR from Uniprot or BRENDA
- NADPH + H+, proton + Oxidized dithiothreitol → NADP+ + Dithiothreitol in the chloroplast. dithiothreitol reductase; mechanism unknown; required forphylloquinone biosynthesis, no gene assigned.
- Vitamin K1 epoxide + Dithiothreitol → H2O, water + Phylloquinone + Oxidized dithiothreitol in the chloroplast. phylloquinone:oxidized-dithiothreitol oxidoreductase (EC 1.17.4.4), encoded by unknown gene. KEGG R03511; MetaNetX MNXR108218.
- O2, oxygen + CO2, carbon dioxide + Phylloquinol + Gla protein precursor → H2O, water + Vitamin K1 epoxide + Gla protein in the chloroplast. peptidyl-glutamate 4-carboxylase (2-methyl-3-phytyl-1,4-naphthoquinone-epoxidizing) (EC 4.1.1.90), encoded by unknown gene. KEGG R05144; MetaNetX MNXR109351.
- Gla protein → CO2, carbon dioxide + Gla protein precursor in the chloroplast. recycling of Gla protein precursor; mechanism unknown; required for phylloquinone biosynthesis, no gene assigned.

Genes: At1g68890/At1g68900, AAE14, GRMZM2G060156_T01.CDS, GRMZM2G060156_T02.CDS